Cell wall biosynthesis in Escherichia coli O111 H8 str CVM9570
Subsystem of AGORA2 Escherichia coli O111 H8 str CVM9570, a genome-scale metabolic model of Escherichia coli O111 H8 str CVM9570, version 2.01. It holds 36 reactions and 22 genes.

reaction | equation | compartment | EC | gene rule | PMID
ETHAAL: Ethanolamine ammonia-lyase | Ethanolamine → Acetaldehyde + Ammonium | cytosol | 4.3.1.7 | BD98_RS25025 or BD98_RS25020 | -
G1PACT: glucosamine-1-phosphate N-acetyltransferase | Acetyl-CoA + D-Glucosamine 1-phosphate → N-Acetyl-D-glucosamine 1-phosphate + CoA + H+ | cytosol | 2.3.1.157 | 1165945.3.3457_5_4.peg | -
GLNSP1: glutamine synthetase (uaaAgld) | ATP + Ammonium + Undecaprenyl-diphospho-N-acetylmuramoyl-(N-acetylglucosamine)-L-alanyl-D-glutamyl-L-lysyl-D-alanyl-D-alanine → ADP + H+ + phosphate + Undecaprenyl-diphospho-N-acetylmuramoyl-(N-acetylglucosamine)-L-alanyl-D-glutaminyl-L-lysyl-D-alanyl-D-alanine | cytosol | 6.3.1.2 | BD98_RS24360 | -
HBCD: 3-hydroxybutyryl-CoA dehydrogenase | 3-hydroxyadipyl-CoA + NAD+ → 2 H+ + NADH + 3-Oxoadipyl-CoA | cytosol | 1.1.1.157 | - | -
HDG3PACT: Hexadecanoyl(palmitoyl)-glycerol-3-phosphate O-acyltransferase | Glycerol 3-phosphate + fa6coa,Iso-C16:0 CoA Isohexadecanoyl-CoA ⇌ 1-hexadecanoyl-sn-glycerol 3-phosphate + CoA | cytosol | - | BD98_RS10205 or (BD98_RS13605 and BD98_RS01625) | -
PGAMT: phosphoglucosamine mutase | D-Glucosamine 1-phosphate ⇌ D-Glucosamine 6-phosphate | cytosol | 5.4.2.10 | 1165945.3.3983_3.peg | -
SGAT: Stearoyl-glycerol-3-phosphate O-acyltransferase | Glycerol 3-phosphate + Stearoyl-CoA (n-C18:0CoA) → 1-octadecanoyl-sn-glycerol 3-phosphate + CoA | cytosol | - | BD98_RS10205 or (BD98_RS01625 and BD98_RS13605) | -
TDG3PACT: Tetradecanoyl-CoA(myristoyl)-glycerol-3-phosphate O-acyltransferase | Glycerol 3-phosphate + Tetradecanoyl-CoA (n-C14:0CoA) ⇌ 1-tetradecanoyl-sn-glycerol 3-phosphate + CoA | cytosol | - | BD98_RS10205 or (BD98_RS13605 and BD98_RS01625) | -
TDPAGTA: dTDP-4-amino-4,6-dideoxy-D-glucose transaminase | dTDP-4-dehydro-6-deoxy-alpha-D-glucose(2-) + L-glutamate → 2-Oxoglutarate + dTDP-4-amino-4,6-dideoxy-D-galactose | cytosol | 2.6.1.59 | BD98_RS11235 | -
TDPADGAT: dTDP-4-amino-4,6-dideoxy-D-glucose acetyltransferase | Acetyl-CoA + dTDP-4-amino-4,6-dideoxy-D-galactose → CoA + dTDP-4-acetamido-4,6-dideoxy-D-galactose + H+ | cytosol | 2.3.1.210 | BD98_RS11240 | -
TDPDRE: DTDP-4-Dehydrorhamnose 3, 5-Epimerase | dTDP-4-dehydro-6-deoxy-alpha-D-glucose(2-) → dTDP-4-dehydro-6-deoxy-L-mannose(2-) | cytosol | 5.1.3.13 | - | -
TECA5S140: myristoyl-lipoteichoic acid synthesis (n=24), linked, N-acetylglucosamine substituted | Myristoyllipoteichoic acid (n=24), linked, unsubstituted + 24 UDP-N-acetyl-alpha-D-glucosamine(2-) ⇌ 24 H+ + Myristoyllipoteichoic acid (n=24), linked, N-acetyl-D-glucosamine + 24 UDP | cytosol | 2.7.8.- | BD98_RS11270 | -
TECA5S160: palmitoyl-lipoteichoic acid synthesis (n=24), linked, N-acetylglucosamine substituted | Palmitoyllipoteichoic acid (n=24), linked, unsubstituted + 24 UDP-N-acetyl-alpha-D-glucosamine(2-) ⇌ 24 H+ + Palmitoyllipoteichoic acid (n=24), linked, N-acetyl-D-glucosamine + 24 UDP | cytosol | 2.7.8.- | BD98_RS11270 | -
TECA5S180: stearoyl-lipoteichoic acid synthesis (n=24), linked, N-acetylglucosamine substituted | Stearoyllipoteichoic acid (n=24), linked, unsubstituted + 24 UDP-N-acetyl-alpha-D-glucosamine(2-) ⇌ 24 H+ + Stearoyllipoteichoic acid (n=24), linked, N-acetyl-D-glucosamine + 24 UDP | cytosol | 2.7.8.- | BD98_RS11270 | -
TECA5SAI15: anteisopentadecanoyl-lipoteichoic acid synthesis (n=24), linked, N-acetylglucosamine substituted | Anteisopentadecanoyllipoteichoic acid (n=24), linked, unsubstituted + 24 UDP-N-acetyl-alpha-D-glucosamine(2-) ⇌ Anteisopentadecanoyllipoteichoic acid (n=24), linked, N-acetyl-D-glucosamine + 24 H+ + 24 UDP | cytosol | 2.7.8.- | BD98_RS11270 | -
TECA5SAI17: anteisoheptadecanoyl-lipoteichoic acid synthesis (n=24), linked, N-acetylglucosamine substituted | Anteisoheptadecanoyllipoteichoic acid (n=24), linked, unsubstituted + 24 UDP-N-acetyl-alpha-D-glucosamine(2-) ⇌ Anteisoheptadecanoyllipoteichoic acid (n=24), linked, N-acetyl-D-glucosamine + 24 H+ + 24 UDP | cytosol | 2.7.8.- | BD98_RS11270 | -
TECA5SI14: isotetradecanoyl-lipoteichoic acid synthesis (n=24), linked, N-acetylglucosamine substituted | Isotetradecanoyllipoteichoic acid (n=24), linked, unsubstituted + 24 UDP-N-acetyl-alpha-D-glucosamine(2-) ⇌ 24 H+ + Isotetradecanoyllipoteichoic acid (n=24), linked, N-acetyl-D-glucosamine + 24 UDP | cytosol | 2.7.8.- | BD98_RS11270 | -
TECA5SI15: isopentadecanoyl-lipoteichoic acid synthesis (n=24), linked, N-acetylglucosamine substituted | Isopentadecanoyllipoteichoic acid (n=24), linked, unsubstituted + 24 UDP-N-acetyl-alpha-D-glucosamine(2-) ⇌ 24 H+ + Isopentadecanoyllipoteichoic acid (n=24), linked, N-acetyl-D-glucosamine + 24 UDP | cytosol | 2.7.8.- | BD98_RS11270 | -
TECA5SI16: isohexadecanoyl-lipoteichoic acid synthesis (n=24), linked, N-acetylglucosamine substituted | Isohexadecanoyllipoteichoic acid (n=24), linked, unsubstituted + 24 UDP-N-acetyl-alpha-D-glucosamine(2-) ⇌ 24 H+ + Isohexadecanoyllipoteichoic acid (n=24), linked, N-acetyl-D-glucosamine + 24 UDP | cytosol | 2.7.8.- | BD98_RS11270 | -
TECA5SI17: isoheptadecanoyl-lipoteichoic acid synthesis (n=24), linked, N-acetylglucosamine substituted | Isoheptadecanoyllipoteichoic acid (n=24), linked, unsubstituted + 24 UDP-N-acetyl-alpha-D-glucosamine(2-) ⇌ 24 H+ + Isoheptadecanoyllipoteichoic acid (n=24), linked, N-acetyl-D-glucosamine + 24 UDP | cytosol | 2.7.8.- | BD98_RS11270 | -
UAPGR: UDP-N-acetylenolpyruvoylglucosamine reductase | H+ + NADPH + UDP-N-acetyl-3-O-(1-carboxyvinyl)-D-glucosamine → NADP+ + UDP-N-acetylmuramate | cytosol | 1.1.1.158 | BD98_RS06955 | -
UAMAS: UDP-N-acetylmuramoyl-L-alanine synthetase | L-alanine + ATP + UDP-N-acetylmuramate → ADP + H+ + phosphate + UDP-N-acetylmuramoyl-L-alanine | cytosol | 6.3.2.8 | BD98_RS14800 | -
UAMAGS: UDP-N-acetylmuramoyl-L-alanyl-D-glutamate synthetase | ATP + D-Glutamate + UDP-N-acetylmuramoyl-L-alanine → ADP + H+ + phosphate + UDP-N-acetylmuramoyl-L-alanyl-D-glutamate | cytosol | 6.3.2.9 | BD98_RS14785 | -
UAAGDS: UDP-N-acetylmuramoyl-L-alanyl-D-glutamyl-meso-2,6-diaminopimelate synthetase | meso-2,6-Diaminoheptanedioate + ATP + UDP-N-acetylmuramoyl-L-alanyl-D-glutamate → ADP + H+ + phosphate + UDP-N-acetylmuramoyl-L-alanyl-D-gamma-glutamyl-meso-2,6-diaminopimelate | cytosol | 6.3.2.13 | BD98_RS14770 | -
UGMDDS: UDP-N-acetylmuramoyl-L-alanyl-D-glutamyl-meso-2,6-diaminopimeloyl-D-alanyl-D-alanine synthetase | D-Alanyl-D-alanine + ATP + UDP-N-acetylmuramoyl-L-alanyl-D-gamma-glutamyl-meso-2,6-diaminopimelate → ADP + H+ + phosphate + UDP-N-acetylmuramoyl-L-alanyl-D-glutamyl-meso-2,6-diaminopimeloyl-D-alanyl-D-alanine | cytosol | 6.3.2.15 | - | -
PAPPT3: phospho-N-acetylmuramoyl-pentapeptide-transferase (meso-2,6-diaminopimelate) | Undecaprenyl phosphate + UDP-N-acetylmuramoyl-L-alanyl-D-glutamyl-meso-2,6-diaminopimeloyl-D-alanyl-D-alanine → Undecaprenyl-diphospho-N-acetylmuramoyl-L-alanyl-D-glutamyl-meso-2,6-diaminopimeloyl-D-alanyl-D-alanine + UMP | cytosol | 2.7.8.13 | BD98_RS14780 | -
UAGPT3: UDP-N-acetylglucosamine-N-acetylmuramyl-(pentapeptide)pyrophosphoryl-undecaprenol N-acetylglucosamine transferase | UDP-N-acetyl-alpha-D-glucosamine(2-) + Undecaprenyl-diphospho-N-acetylmuramoyl-L-alanyl-D-glutamyl-meso-2,6-diaminopimeloyl-D-alanyl-D-alanine → H+ + Undecaprenyl-diphospho-N-acetylmuramoyl-(N-acetylglucosamine)-L-ala-D-glu-meso-2,6-diaminopimeloyl-D-ala-D-ala + UDP | cytosol | 2.4.1.227 | BD98_RS14795 | -
GLNSP3: glutamine synthetase (uaagmda) | ATP + Ammonium + Undecaprenyl-diphospho-N-acetylmuramoyl-(N-acetylglucosamine)-L-ala-D-glu-meso-2,6-diaminopimeloyl-D-ala-D-ala → ADP + H+ + phosphate + Undecaprenyl-diphospho-N-acetylmuramoyl-(N-acetylglucosamine)-L-alanyl-D-glutaminyl-meso-2,6-diaminopimeloyl-D-alanyl-D-alanine | cytosol | 6.3.1.2 | BD98_RS24360 | -
PEPGLY: Peptidoglycan subunit synthesis | Peptidoglycan polymer (n-1 subunits) + H+ + Undecaprenyl-diphospho-N-acetylmuramoyl-(N-acetylglucosamine)-L-ala-D-glu-meso-2,6-diaminopimeloyl-D-ala-D-ala → Peptidoglycan polymer (n subunits) + CO2 + Undecaprenyl diphosphate | cytosol | - | BD98_RS26080 or BD98_RS09275 | -
UDCPDP: undecaprenyl-diphosphatase | H2O + Undecaprenyl diphosphate → H+ + phosphate + Undecaprenyl phosphate | cytosol | 3.6.1.27 | BD98_RS01635 | -
ACGAMT: UDP-N-acetylglucosamine:undecaprenylphosphate N-acetylglucosamine -1-phosphate transferase | UDP-N-acetyl-alpha-D-glucosamine(2-) + Undecaprenyl phosphate → UMP + Undecaprenyl diphospho N-acetyl-glucosamine | cytosol | 2.7.8.33 | BD98_RS11270 | -
PAPPT2: phospho-N-acetylmuramoyl-pentapeptide-transferase (gamma-glutamate) | UDP-N-acetylmuramoyl-L-alanyl-gamma-D-glutamyl-L-lysyl-D-alanyl-D-alanine + Undecaprenyl phosphate → Undecaprenyl-diphospho-N-acetylmuramoyl-L-alanyl-gamma-D-glutamyl-L-lysyl-D-alanyl-D-alanine + UMP | cytosol | 2.7.8.13 | BD98_RS14780 | -
UAGPT2: UDP-N-acetylglucosamine-N-acetylmuramyl-(pentapeptide)pyrophosphoryl-undecaprenol N-acetylglucosamine transferase | Undecaprenyl-diphospho-N-acetylmuramoyl-L-alanyl-gamma-D-glutamyl-L-lysyl-D-alanyl-D-alanine + UDP-N-acetyl-alpha-D-glucosamine(2-) → H+ + Undecaprenyl-diphospho-N-acetylmuramoyl-(N-acetylglucosamine)-L-alanyl-gamma-D-glutamyl-L-lysyl-D-alanyl-D-alanine + UDP | cytosol | 2.4.1.227 | BD98_RS14795 | -
GLNSP2: glutamine synthetase (uaaGgla) | ATP + Ammonium + Undecaprenyl-diphospho-N-acetylmuramoyl-(N-acetylglucosamine)-L-alanyl-gamma-D-glutamyl-L-lysyl-D-alanyl-D-alanine → ADP + H+ + phosphate + Undecaprenyl-diphospho-N-acetylmuramoyl-(N-acetylglucosamine)-L-alanyl-D-isoglutaminyl-L-lysyl-D-alanyl-D-alanine | cytosol | 6.3.1.2 | BD98_RS24360 | -
UDCPDPS: Undecaprenyl diphosphate synthase | Farnesyl diphosphate + 8 Isopentenyl diphosphate → 8 Diphosphate + Undecaprenyl diphosphate | cytosol | 2.5.1.31 | BD98_RS25960 | -
URFGTT | 2-Octaprenyl-6-methoxy-1,4-benzoquinone + S-Adenosyl-L-methionine → 2-Octaprenyl-3-methyl-6-methoxy-1,4-benzoquinone + S-Adenosyl-L-homocysteine + H+ | cytosol | 2.1.1.- | 1165945.3.5008_13.peg | -